# Steroid degradation - Mycobacterium tuberculosis RGTB423
KEGG pathway mti00984
Organism: Mycobacterium tuberculosis RGTB423 (Prokaryotes > Bacteria > Actinomycetota > Mycobacterium)
Projected from a reference pathway through KEGG orthologs, so not all of it need apply to this organism.
Only part of this genome's gene assignments is listed here.
Class: Metabolism > Xenobiotics biodegradation and metabolism

[Reactions]
  Cholest-4-en-3-one => Delta4-Dafachronic acid. Cholest-4-en-3-one + 6 Reduced ferredoxin + 6 H+ + 3 Oxygen <=> Delta4-Dafachronic acid + 6 Oxidized ferredoxin + 4 H2O (R11357, EC 1.14.15.29). Catalysed by cholest-4-en-3-one 26-monooxygenase: MRGA423_22410.
  3-Hydroxy-9,10-secoandrosta-1,3,5(10)-triene-9,17-dione => 3,4-Dihydroxy-9,10-secoandrosta-1,3,5(10)-triene-9,17-dione. 3-Hydroxy-9,10-secoandrosta-1,3,5(10)-triene-9,17-dione + Reduced FMN + Oxygen <=> 3,4-Dihydroxy-9,10-secoandrosta-1,3,5(10)-triene-9,17-dione + FMN + H2O (R09819, EC 1.14.14.12). Catalysed by 3-hydroxy-9,10-secoandrosta-1,3,5(10)-triene-9,17-dione monooxygenase: MRGA423_22560; 3-hydroxy-9,10-secoandrosta-1,3,5(10)-triene-9,17-dione monooxygenase reductase component: MRGA423_22545.
  3,4-Dihydroxy-9,10-secoandrosta-1,3,5(10)-triene-9,17-dione => 3-Hydroxy-5,9,17-trioxo-4,5:9,10-disecoandrosta-1(10),2-dien-4-oate. 3,4-Dihydroxy-9,10-secoandrosta-1,3,5(10)-triene-9,17-dione + Oxygen <=> 3-Hydroxy-5,9,17-trioxo-4,5:9,10-disecoandrosta-1(10),2-dien-4-oate (R04597, EC 1.13.11.25). Catalysed by 3,4-dihydroxy-9,10-secoandrosta-1,3,5(10)-triene-9,17-dione 4,5-dioxygenase: MRGA423_22550.
  3-Hydroxy-5,9,17-trioxo-4,5:9,10-disecoandrosta-1(10),2-dien-4-oate => 3-[(3aS,4S,7aS)-7a-Methyl-1,5-dioxo-octahydro-1H-inden-4-yl]propanoate. 3-Hydroxy-5,9,17-trioxo-4,5:9,10-disecoandrosta-1(10),2-dien-4-oate + H2O <=> 3-[(3aS,4S,7aS)-7a-Methyl-1,5-dioxo-octahydro-1H-inden-4-yl]propanoate + (2Z,4Z)-2-Hydroxyhexa-2,4-dienoate (R09883, EC 3.7.1.17). Catalysed by 4,5:9,10-diseco-3-hydroxy-5,9,17-trioxoandrosta-1(10),2-diene-4-oate hydrolase: MRGA423_22555.
  3-[(3aS,4S,7aS)-7a-Methyl-1,5-dioxo-octahydro-1H-inden-4-yl]propanoate => 3-[(3aS,4S,7aS)-7a-Methyl-1,5-dioxo-octahydro-1H-inden-4-yl]propanoyl-CoA. ATP + 3-[(3aS,4S,7aS)-7a-Methyl-1,5-dioxo-octahydro-1H-inden-4-yl]propanoate + CoA <=> AMP + Diphosphate + 3-[(3aS,4S,7aS)-7a-Methyl-1,5-dioxo-octahydro-1H-inden-4-yl]propanoyl-CoA (R10769, EC 6.2.1.41). Catalysed by HIP---CoA ligase: MRGA423_22505.
  (2E)-3-[(3aS,4S,5R,7aS)-5-Hydroxy-7a-methyl-1-oxooctahydro-1H-inden-4-yl]prop-2-enoyl-CoA => 3-[(3aS,4S,5R,7aS)-5-Hydroxy-7a-methyl-1-oxooctahydro-1H-inden-4-yl]-3-hydroxypropanoyl-CoA. (2E)-3-[(3aS,4S,5R,7aS)-5-Hydroxy-7a-methyl-1-oxooctahydro-1H-inden-4-yl]prop-2-enoyl-CoA + H2O <=> 3-[(3aS,4S,5R,7aS)-5-Hydroxy-7a-methyl-1-oxooctahydro-1H-inden-4-yl]-3-hydroxypropanoyl-CoA (R13477, EC 4.2.1.-). Catalysed by enoyl-CoA hydratase: MRGA423_00850.
  3-[(3aS,4S,5R,7aS)-5-Hydroxy-7a-methyl-1-oxooctahydro-1H-inden-4-yl]-3-oxopropanoyl-CoA => Acetyl-CoA + (3aS,4S,5R,7aS)-5-Hydroxy-7a-methyl-1-oxooctahydro-1H-indene-4-carboxyl-CoA. 3-[(3aS,4S,5R,7aS)-5-Hydroxy-7a-methyl-1-oxooctahydro-1H-inden-4-yl]-3-oxopropanoyl-CoA + CoA <=> (3aS,4S,5R,7aS)-5-Hydroxy-7a-methyl-1-oxooctahydro-1H-indene-4-carboxyl-CoA + Acetyl-CoA (R13479, EC 2.3.1.16). Catalysed by acetyl-CoA acyltransferase: MRGA423_17300, MRGA423_22415, MRGA423_22475.
  9-Carboxy-6-methyl-3,7-dioxononanoyl-CoA => Acetyl-CoA + 7-Carboxy-4-methyl-5-oxoheptanoyl-CoA. 9-Carboxy-6-methyl-3,7-dioxononanoyl-CoA + CoA <=> 7-Carboxy-4-methyl-5-oxoheptanoyl-CoA + Acetyl-CoA (R13483, EC 2.3.1.16). Catalysed by acetyl-CoA acyltransferase: MRGA423_17300, MRGA423_22415, MRGA423_22475.
  Cholest-4-en-3-one => (25R)-3-Oxocholest-4-en-26-oate. Cholest-4-en-3-one + 6 Reduced [2Fe-2S] ferredoxin + 3 Oxygen <=> (25R)-3-Oxocholest-4-en-26-oate + 6 Oxidized [2Fe-2S] ferredoxin + 4 H2O (R11361, EC 1.14.15.28). Catalysed by cholest-4-en-3-one 26-monooxygenase: MRGA423_22200.
  (25R)-3-Oxocholest-4-en-26-oyl-CoA <=> (25S)-3-Oxocholest-4-en-26-oyl-CoA (R13462, EC 5.1.99.4). Catalysed by alpha-methylacyl-CoA racemase: MRGA423_05360, MRGA423_07135.
  Cholesterol => Cholest-4-en-3-one. Cholesterol + NAD+ <=> Cholest-4-en-3-one + NADH + H+ (R09920, EC 1.1.1.145, 5.3.3.1). Catalysed by 3beta-hydroxy-Delta5-steroid dehydrogenase / steroid Delta-isomerase: MRGA423_06915.
  5alpha-Androstane-3,17-dione => Androstenedione. 5alpha-Androstane-3,17-dione + Acceptor <=> Androstenedione + Reduced acceptor (R01834, EC 1.3.99.5). Catalysed by 3-oxo-5alpha-steroid 4-dehydrogenase: MRGA423_11360.
  5-Androstene-3,17-dione <=> Androstenedione (R09955, EC 5.3.3.1). Catalysed by steroid Delta-isomerase: MRGA423_04755.
  3,24-Dioxocholest-4-en-26-oyl-CoA => Propanoyl-CoA + 3-Oxochol-4-en-24-oyl-CoA. 3,24-Dioxocholest-4-en-26-oyl-CoA + CoA <=> 3-Oxochol-4-en-24-oyl-CoA + Propanoyl-CoA (R13467, EC 2.3.1.16). Catalysed by acetyl-CoA acyltransferase: MRGA423_17300, MRGA423_22415, MRGA423_22475.
  3-Oxochol-4-en-24-oyl-CoA => 3-Oxochol-4,22-dien-24-oyl-CoA. 3-Oxochol-4-en-24-oyl-CoA + Acceptor <=> 3-Oxochol-4,22-dien-24-oyl-CoA + Reduced acceptor (R13468, EC 1.3.99.-). Catalysed by 3-oxochol-4-en-24-oyl-CoA dehydrogenase: MRGA423_22580.
  3,22-Dioxochol-4-en-24-oyl-CoA => Acetyl-CoA + 3-Oxopregnene-20-carboxyl-CoA. 3,22-Dioxochol-4-en-24-oyl-CoA + CoA <=> 3-Oxopregnene-20-carboxyl-CoA + Acetyl-CoA (R13471, EC 2.3.1.16). Catalysed by acetyl-CoA acyltransferase: MRGA423_17300, MRGA423_22415, MRGA423_22475.
  3-Oxo-4,17-pregnadiene-20-carboxyl-CoA => 17-Hydroxy-3-oxo-4-pregnene-20-carboxyl-CoA. 3-Oxo-4,17-pregnadiene-20-carboxyl-CoA + H2O <=> 17-Hydroxy-3-oxo-4-pregnene-20-carboxyl-CoA (R13473, EC 4.2.1.-). Catalysed by 3-oxo-4,17-pregnadiene-20-carboxyl-CoA hydratase beta subunit: MRGA423_22380.
